acetate conversion to acetyl-CoA in an organism or community that the file does not name
Subsystem of SRR22360834_bin.7 (ParkinsonLab/Chicken_microbiome), a genome-scale metabolic model of an organism or community that the file does not name. It holds 3 reactions.

reaction | equation | compartment | EC | gene rule | PMID
rxn00175_c0: Acetate:CoA ligase (AMP-forming) | ATP + CoA + Acetate => AMP + H+ + Acetyl-CoA + PPi | cytosol | 6.2.1.1 | - | -
rxn00226_c0: ATP:acetate adenylyltransferase | ATP + Acetate => PPi + Acetyl adenylate | cytosol | 6.2.1.1 | - | -
rxn00176_c0: acetyl adenylate:CoA acetyltransferase | CoA + Acetyl adenylate => AMP + H+ + Acetyl-CoA | cytosol | 6.2.1.1 | - | -